Generated by homology with MetaCyc database (JunGeng/Microbiota-D3): TCA cycle I (prokaryotic)
Organism: Coprococcus eutactus ATCC 27759
3 reactions and 5 genes.

1. fumarase;fumarate hydratase;fumarase C;fumarase A;fumarase B (FUMHYDR-RXN), EC 4.2.1.2
   (S)-malate <=> fumarate + H2O  (system)
   Genes: NQ536_RS00045

2. citrate synthase (CITSYN-RXN), EC 2.3.3.16, 2.3.3.1
   acetyl-CoA + oxaloacetate + H2O => citrate + CoA + H+  (system)
   Genes: NQ536_RS10545 or NQ536_RS00585 or NQ536_RS11665

3. isocitrate dehydrogenase;NADP-dependent isocitrate dehydrogenase;NADP+-dependent isocitrate dehydrogenase (ISOCITDEH-RXN), EC 1.1.1.42
   NADP+ + D-threo-isocitrate <=> 2-oxoglutarate + CO2 + NADPH  (system)
   Genes: NQ536_RS03925

Genes: NQ536_RS00045, NQ536_RS10545, NQ536_RS00585, NQ536_RS11665, NQ536_RS03925